One subsystem of B_producta (DriesClose/Validation-PaRMMoSaHN), a genome-scale metabolic model of an organism or community that the file does not name: 39 reactions and 5 genes.

reaction | equation | compartment | EC | gene rule | PMID
Butanoate:CoA ligase (AMP-forming) | ATP + CoA + Butyrate → PPi + H+ + AMP + Butyryl-CoA | cytosol | 6.2.1.2, 6.2.1.3 | OCPOBL_06055 or OCPOBL_27065 | -
Palmitate:CoA ligase (AMP-forming) | ATP + CoA + Palmitate → PPi + H+ + AMP + Palmitoyl-CoA | cytosol | 6.2.1.2, 6.2.1.3 | OCPOBL_06055 or OCPOBL_27065 | -
FACOAL140(ISO) | ATP + CoA + fa1 → PPi + AMP + fa1coa | cytosol | 6.2.1.2, 6.2.1.3 | OCPOBL_06055 or OCPOBL_27065 | -
FACOAL150(anteiso) | ATP + CoA + fa4 → PPi + AMP + fa4coa | cytosol | 6.2.1.2, 6.2.1.3 | OCPOBL_06055 or OCPOBL_27065 | -
FACOAL150(ISO) | ATP + CoA + fa3 → PPi + AMP + fa3coa | cytosol | 6.2.1.2, 6.2.1.3 | OCPOBL_06055 or OCPOBL_27065 | -
FACOAL160(ISO) | ATP + CoA + fa6 → PPi + AMP + fa6coa | cytosol | 6.2.1.2, 6.2.1.3 | OCPOBL_06055 or OCPOBL_27065 | -
FACOAL170(anteiso) | ATP + CoA + fa12 → PPi + AMP + fa12coa | cytosol | 6.2.1.2, 6.2.1.3 | OCPOBL_06055 or OCPOBL_27065 | -
FACOAL170(ISO) | ATP + CoA + fa11 → PPi + AMP + fa11coa | cytosol | 6.2.1.2, 6.2.1.3 | OCPOBL_06055 or OCPOBL_27065 | -
Dodecanoyl-[acyl-carrier-protein] hydrolase | H2O + Dodecanoyl-ACP → H+ + ACP + ddca | cytosol | 3.1.2.21 | OCPOBL_13920 or OCPOBL_17075 or OCPOBL_28505 | -
acyl-coenzyme A ligase | ATP + CoA + ddca → PPi + H+ + AMP + Lauroyl-CoA | cytosol | 6.2.1.2, 6.2.1.3 | OCPOBL_06055 or OCPOBL_27065 | -
fatty-acyl-ACP hydrolase | H2O + Decanoyl-ACP → H+ + ACP + Decanoate | cytosol | 3.1.2.14 | - | -
fatty-acid--CoA ligase (decanoate), peroxisomal | ATP + CoA + Decanoate → PPi + H+ + AMP + Decanoyl-CoA | cytosol | 6.2.1.2, 6.2.1.3 | OCPOBL_06055 or OCPOBL_27065 | -
fatty-acyl-ACP hydrolase | H2O + Myristoyl-ACP → H+ + ACP + Myristic acid | cytosol | 3.1.2.14 | - | -
acyl-coenzyme A ligase | ATP + CoA + Myristic acid → PPi + H+ + AMP + Myristoyl-CoA | cytosol | 6.2.1.2, 6.2.1.3 | OCPOBL_06055 or OCPOBL_27065 | -
fatty-acyl-ACP hydrolase | H2O + Octanoyl-ACP → H+ + ACP + octanoate | cytosol | 3.1.2.14 | - | -
octanoyl-CoA ligase | ATP + CoA + octanoate → PPi + H+ + AMP + Octanoyl-CoA | cytosol | 6.2.1.2, 6.2.1.3 | OCPOBL_06055 or OCPOBL_27065 | -
fatty-acid-CoA ligase (decanoate transport via vectoral Co-A coupling) | ATP [cytosol] + CoA [cytosol] + H+ [extracellular space] + Decanoate [extracellular space] → PPi [cytosol] + 2 H+ [cytosol] + AMP [cytosol] + Decanoyl-CoA [cytosol] | several | 6.2.1.2, 6.2.1.3 | OCPOBL_06055 or OCPOBL_27065 | -
fatty-acid-CoA ligase (dodecanoate transport via vectoral Co-A coupling) | ATP [cytosol] + CoA [cytosol] + H+ [extracellular space] + ddca [extracellular space] → PPi [cytosol] + 2 H+ [cytosol] + AMP [cytosol] + Lauroyl-CoA [cytosol] | several | 6.2.1.2, 6.2.1.3 | OCPOBL_06055 or OCPOBL_27065 | -
fatty-acid-CoA ligase (tetradecanoate transport via vectoral Co-A coupling) | ATP [cytosol] + CoA [cytosol] + H+ [extracellular space] + Myristic acid [extracellular space] → PPi [cytosol] + 2 H+ [cytosol] + AMP [cytosol] + Myristoyl-CoA [cytosol] | several | 6.2.1.2, 6.2.1.3 | OCPOBL_06055 or OCPOBL_27065 | -
fatty-acid-CoA ligase (tetradecenoate transport via vectoral Co-A coupling) | ATP [cytosol] + CoA [cytosol] + H+ [extracellular space] + tetradecenoate [extracellular space] → PPi [cytosol] + H+ [cytosol] + AMP [cytosol] + Tetradecenoyl-CoA [cytosol] | several | 6.2.1.2, 6.2.1.3 | OCPOBL_06055 or OCPOBL_27065 | -
fatty-acid-CoA ligase (hexadecanoate transport via vectoral Co-A coupling) | ATP [cytosol] + CoA [cytosol] + H+ [extracellular space] + Palmitate [extracellular space] → PPi [cytosol] + 2 H+ [cytosol] + AMP [cytosol] + Palmitoyl-CoA [cytosol] | several | 6.2.1.2, 6.2.1.3 | OCPOBL_06055 or OCPOBL_27065 | -
fatty-acid-CoA ligase (hexadecenoate transport via vectoral Co-A coupling) | ATP [cytosol] + CoA [cytosol] + H+ [extracellular space] + hexadecenoate [extracellular space] → PPi [cytosol] + H+ [cytosol] + AMP [cytosol] + Hexadecenoyl-CoA [cytosol] | several | 6.2.1.2, 6.2.1.3 | OCPOBL_06055 or OCPOBL_27065 | -
fatty-acid-CoA ligase (octadecanoate transport via vectoral Co-A coupling) | ATP [cytosol] + CoA [cytosol] + H+ [extracellular space] + ocdca [extracellular space] → PPi [cytosol] + 2 H+ [cytosol] + AMP [cytosol] + strcoa [cytosol] | several | 6.2.1.2, 6.2.1.3 | OCPOBL_06055 or OCPOBL_27065 | -
fatty-acid-CoA ligase (octadecenoate transport via vectoral Co-A coupling) | ATP [cytosol] + CoA [cytosol] + H+ [extracellular space] + octadecenoate [extracellular space] → PPi [cytosol] + H+ [cytosol] + AMP [cytosol] + Octadecenoyl-CoA [cytosol] | several | 6.2.1.2, 6.2.1.3 | OCPOBL_06055 or OCPOBL_27065 | -
fatty-acid-CoA ligase (hexanoate transport via vectoral Co-A coupling) | ATP [cytosol] + CoA [cytosol] + H+ [extracellular space] + Hexanoate [extracellular space] → PPi [cytosol] + 2 H+ [cytosol] + AMP [cytosol] + Hexanoyl-CoA [cytosol] | several | 6.2.1.2, 6.2.1.3 | OCPOBL_06055 or OCPOBL_27065 | -
fatty-acid-CoA ligase (octanoate transport via vectoral Co-A coupling) | ATP [cytosol] + CoA [cytosol] + H+ [extracellular space] + octanoate [extracellular space] → PPi [cytosol] + 2 H+ [cytosol] + AMP [cytosol] + Octanoyl-CoA [cytosol] | several | 6.2.1.2, 6.2.1.3 | OCPOBL_06055 or OCPOBL_27065 | -
fatty-acid--CoA ligase (octadecynoate) | ATP + CoA + octadecynoate → PPi + AMP + Octadecynoyl-CoA | cytosol | 6.2.1.2, 6.2.1.3 | OCPOBL_06055 or OCPOBL_27065 | -
fatty-acyl-ACP hydrolase | H2O + Octadecanoyl-ACP → H+ + ACP + ocdca | cytosol | 3.1.2.14 | - | -
acyl-coenzyme A ligase | ATP + CoA + ocdca → PPi + H+ + AMP + strcoa | cytosol | 6.2.1.2, 6.2.1.3 | OCPOBL_06055 or OCPOBL_27065 | -
fatty-acid--CoA ligase (Iso-C16:1) | ATP + CoA + Fatty acid (Iso-C16:1) ⇌ PPi + H+ + AMP + Iso-C16:1 CoA | cytosol | 6.2.1.2, 6.2.1.3 | OCPOBL_06055 or OCPOBL_27065 | -
fatty-acid--CoA ligase (anteiso-C17:1) | ATP + CoA + Fatty acid (Anteiso-C17:1) ⇌ PPi + H+ + AMP + Anteiso-C17:1 CoA | cytosol | 6.2.1.2, 6.2.1.3 | OCPOBL_06055 or OCPOBL_27065 | -
fatty-acid--CoA ligase (Iso-C17:1) | ATP + CoA + Fatty acid (Iso-C17:1) ⇌ PPi + H+ + AMP + Iso-C17:1 CoA | cytosol | 6.2.1.2, 6.2.1.3 | OCPOBL_06055 or OCPOBL_27065 | -
fatty-acid--CoA ligase (Iso-C14:0) | ATP + CoA + fa1 → PPi + AMP + Iso-C14:0 CoA | cytosol | 6.2.1.2, 6.2.1.3 | OCPOBL_06055 or OCPOBL_27065 | -
fatty-acid--CoA ligase (anteiso-C15:0) | ATP + CoA + fa4 → PPi + AMP + Anteiso-C15:0 CoA | cytosol | 6.2.1.2, 6.2.1.3 | OCPOBL_06055 or OCPOBL_27065 | -
fatty-acid--CoA ligase (Iso-C15:0) | ATP + CoA + fa3 → PPi + AMP + Iso-C15:0 CoA | cytosol | 6.2.1.2, 6.2.1.3 | OCPOBL_06055 or OCPOBL_27065 | -
fatty-acid--CoA ligase (Iso-C16:0) | ATP + CoA + fa6 → PPi + AMP + Iso-C16:0 CoA | cytosol | 6.2.1.2, 6.2.1.3 | OCPOBL_06055 or OCPOBL_27065 | -
fatty-acid--CoA ligase (Iso-C17:0) | ATP + CoA + fa11 → PPi + AMP + Iso-C17:0 CoA | cytosol | 6.2.1.2, 6.2.1.3 | OCPOBL_06055 or OCPOBL_27065 | -
acyl coa transferase (c18:1(c9)) | ATP + CoA + Oleate → PPi + H+ + AMP + cis-octadec-9-enoyl-coa | cytosol | 6.2.1.2, 6.2.1.3 | OCPOBL_06055 or OCPOBL_27065 | -
RXN-9548 | H2O + Stearoyl-[acyl-carrier protein] → H+ + ACP + ocdca | cytosol | 3.1.2.14 | - | -

Subsystem: oleate biosynthesis I (plants)